Transport, Inner Membrane in Lachnoclostridium phytofermentans ISDg
Subsystem of KBase model GCF_000018685.1, a genome-scale metabolic model of Lachnoclostridium phytofermentans ISDg. It holds 38 reactions and 63 genes.
The model file names no subsystems; reactions are grouped by the subsystem or pathway that their identifiers have in BiGG, VMH, KEGG or MetaCyc, so a group may be only a fragment of its pathway.

- Urea [extracellular space] <-> Urea [cytosol]. Urea transport via facilitate diffusion, encoded by CPHY_RS03670.
- H2O [cytosol] + ATP [cytosol] + Galactose [extracellular space] -> ADP [cytosol] + Phosphate [cytosol] + H+ [cytosol] + Galactose [cytosol]. D-galactose transport via ABC system, encoded by CPHY_RS11595 and CPHY_RS11590 and CPHY_RS05975 and CPHY_RS11585.
- H2O [cytosol] + ATP [cytosol] + Xylose [extracellular space] -> ADP [cytosol] + Phosphate [cytosol] + H+ [cytosol] + Xylose [cytosol]. D-xylose transport via ABC system, encoded by CPHY_RS08240.
- H2O [cytosol] + ATP [cytosol] + Cbl [extracellular space] -> ADP [cytosol] + Phosphate [cytosol] + H+ [cytosol] + Cbl [cytosol]. Cob(1)alamin transport via ABC system (EC 3.6.3.33), encoded by CPHY_RS03050 and CPHY_RS03060 and CPHY_RS03055.
- Phosphoenolpyruvate [cytosol] + GLUM [extracellular space] <-> Pyruvate [cytosol] + D-Glucosamine phosphate [cytosol]. D-glucosamine transport via PEP:Pyr PTS, encoded by CPHY_RS20205 and CPHY_RS09180.
- Phosphoenolpyruvate [cytosol] + D-Fructose [extracellular space] <-> Pyruvate [cytosol] + D-fructose-1-phosphate [cytosol]. D-fructose transport via PEP:Pyr PTS, encoded by CPHY_RS20205 and CPHY_RS09180.
- Phosphoenolpyruvate [cytosol] + D-Mannitol [extracellular space] <-> Pyruvate [cytosol] + D-mannitol-1-phosphate [cytosol]. mannitol transport via PEP:Pyr PTS, encoded by CPHY_RS20205 and CPHY_RS09180.
- Phosphoenolpyruvate [cytosol] + Maltose [extracellular space] <-> Pyruvate [cytosol] + maltose-6-phosphate [cytosol]. maltose transport via PEP:Pyr PTS, encoded by CPHY_RS20205 and CPHY_RS09180.
- Phosphoenolpyruvate [cytosol] + Sucrose [extracellular space] <-> Pyruvate [cytosol] + 6-Phosphosucrose [cytosol]. sucrose transport via PEP:Pyr PTS, encoded by CPHY_RS20205 and CPHY_RS09180.
- Phosphoenolpyruvate [cytosol] + Dulcose [extracellular space] <-> Pyruvate [cytosol] + Galactitol 1-phosphate [cytosol]. Galactitol transport via PEP:Pyr PTS, encoded by CPHY_RS20205 and CPHY_RS09180.
- Phosphoenolpyruvate [cytosol] + N-Acetyl-D-glucosamine [extracellular space] <-> Pyruvate [cytosol] + N-Acetyl-D-glucosamine 6-phosphate [cytosol]. N-Acetyl-D-glucosamine transport via PEP:Pyr PTS, encoded by CPHY_RS20205 and CPHY_RS09180.
- Phosphoenolpyruvate [cytosol] + Ursin [extracellular space] <-> Pyruvate [cytosol] + Arbutin-6P [cytosol]. arbutin transport via PEP:Pyr PTS, encoded by CPHY_RS14250 and CPHY_RS20205 and CPHY_RS09180.
- Phosphoenolpyruvate [cytosol] + Sorbitol [extracellular space] <-> Pyruvate [cytosol] + Sorbitol 6-phosphate [cytosol]. D-sorbitol transport via PEP:Pyr PTS, encoded by CPHY_RS20205 and CPHY_RS09180.
- Phosphoenolpyruvate [cytosol] + D-Mannose [extracellular space] <-> Pyruvate [cytosol] + D-mannose-6-phosphate [cytosol]. D-mannose transport via PEP:Pyr PTS, encoded by CPHY_RS20205 and CPHY_RS09180.
- D-Glucose [extracellular space] + Phosphoenolpyruvate [cytosol] <-> Pyruvate [cytosol] + D-glucose-6-phosphate [cytosol]. D-glucose transport via PEP:Pyr PTS, encoded by CPHY_RS20205 and CPHY_RS09180.
- Phosphoenolpyruvate [cytosol] + TRHL [extracellular space] <-> Pyruvate [cytosol] + Trehalose 6-phosphate [cytosol]. trehalose transport via PEP:Pyr PTS, encoded by CPHY_RS20205 and CPHY_RS09180.
- L-Glutamate [extracellular space] + Na+ [extracellular space] <-> L-Glutamate [cytosol] + Na+ [cytosol]. Na+/glutamate symport, encoded by CPHY_RS05435.
- H2O [cytosol] + ATP [cytosol] + L-Leucine [extracellular space] -> ADP [cytosol] + Phosphate [cytosol] + H+ [cytosol] + L-Leucine [cytosol]. nonpolar-amino-acid-transporting ATPase (EC 3.6.3.22), encoded by (CPHY_RS06620 and CPHY_RS18315) or (CPHY_RS06600 and CPHY_RS18335) or (CPHY_RS10620 and CPHY_RS18325 and CPHY_RS06610) or (CPHY_RS18320 and CPHY_RS06615) or (CPHY_RS18330 and CPHY_RS06605).
- L-Arginine [extracellular space] + Ornithine [cytosol] <-> L-Arginine [cytosol] + Ornithine [extracellular space]. arginine/ornithine antiporter, encoded by CPHY_RS05290.
- H2O [cytosol] + ATP [cytosol] + L-Methionine [extracellular space] -> ADP [cytosol] + Phosphate [cytosol] + L-Methionine [cytosol] + H+ [cytosol]. nonpolar-amino-acid-transporting ATPase (EC 3.6.3.22), encoded by CPHY_RS06470 and CPHY_RS06480.
- H2O [cytosol] + ATP [cytosol] + Choline [extracellular space] -> ADP [cytosol] + Phosphate [cytosol] + H+ [cytosol] + Choline [cytosol]. choline transport via ABC system, encoded by CPHY_RS00690.
- H2O [cytosol] + ATP [cytosol] + Taurine [extracellular space] -> ADP [cytosol] + Phosphate [cytosol] + H+ [cytosol] + Taurine [cytosol]. ATP phosphohydrolase (taurine-importing) (EC 3.6.3.36, 3.A.1.17.-), encoded by CPHY_RS20025.
- H2O [cytosol] + ATP [cytosol] + Spermidine [extracellular space] -> ADP [cytosol] + Phosphate [cytosol] + H+ [cytosol] + Spermidine [cytosol]. spermidine transport via ABC system (EC 3.6.3.31), encoded by CPHY_RS20595 and CPHY_RS11075 and CPHY_RS20600 and CPHY_RS04785 and CPHY_RS04780.
- H2O [cytosol] + ATP [cytosol] + D-Methionine [extracellular space] -> ADP [cytosol] + Phosphate [cytosol] + H+ [cytosol] + D-Methionine [cytosol]. D-methionine transport via ABC system (EC 7.4.2.j), encoded by CPHY_RS06470 and CPHY_RS06480.
- H2O [cytosol] + ATP [cytosol] + Putrescine [extracellular space] -> ADP [cytosol] + Phosphate [cytosol] + H+ [cytosol] + Putrescine [cytosol]. putrescine transport via ABC system (EC 3.6.3.31), encoded by CPHY_RS20595 and CPHY_RS11075 and CPHY_RS04780 and CPHY_RS20600 and CPHY_RS04785.
- H2O [cytosol] + ATP [cytosol] + L-Arabinose [extracellular space] -> ADP [cytosol] + Phosphate [cytosol] + H+ [cytosol] + L-Arabinose [cytosol]. L-arabinose transport via ABC system, encoded by (CPHY_RS08905 and CPHY_RS05680 and CPHY_RS08900 and CPHY_RS13255 and CPHY_RS05675 and CPHY_RS08935) or CPHY_RS18725 or CPHY_RS08245 or CPHY_RS08250 or CPHY_RS08255.
- H2O [cytosol] + ATP [cytosol] + Amylotriose [extracellular space] -> ADP [cytosol] + Phosphate [cytosol] + H+ [cytosol] + Amylotriose [cytosol]. ATP phosphohydrolase (disaccharide-importing) (EC 3.6.3.18), encoded by CPHY_RS11920 and CPHY_RS09725 and CPHY_RS11930 and CPHY_RS12120 and CPHY_RS12125 and CPHY_RS11925 and CPHY_RS09730 and CPHY_RS09735 and CPHY_RS12130.
- H2O [cytosol] + ATP [cytosol] + Maltose [extracellular space] -> ADP [cytosol] + Phosphate [cytosol] + H+ [cytosol] + Maltose [cytosol]. Maltose-ABC transport (EC 3.6.3.18, 3.6.3.19, 3.A.1.1.-), encoded by (CPHY_RS08905 and CPHY_RS05680 and CPHY_RS08900 and CPHY_RS13255 and CPHY_RS05675 and CPHY_RS08935) or CPHY_RS18725 or (CPHY_RS11920 and CPHY_RS11930 and CPHY_RS09725 and CPHY_RS12120 and CPHY_RS12125 and CPHY_RS11925 and CPHY_RS09730 and CPHY_RS09735 and CPHY_RS12130).
- H2O [cytosol] + ATP [cytosol] + BET [extracellular space] -> ADP [cytosol] + Phosphate [cytosol] + H+ [cytosol] + BET [cytosol]. Glycine betaine transport via ABC system (EC 3.A.1.12.-), encoded by CPHY_RS00695.
- H2O [cytosol] + ATP [cytosol] + L-Proline [extracellular space] -> ADP [cytosol] + Phosphate [cytosol] + H+ [cytosol] + L-Proline [cytosol]. nonpolar-amino-acid-transporting ATPase (EC 3.6.3.22), encoded by CPHY_RS00695.
- H2O [cytosol] + ATP [cytosol] + Carnitine [extracellular space] -> ADP [cytosol] + Phosphate [cytosol] + H+ [cytosol] + Carnitine [cytosol]. Carnitine-ABC transport, encoded by CPHY_RS00690.
- H2O [cytosol] + ATP [cytosol] + D-Ribose [extracellular space] -> ADP [cytosol] + Phosphate [cytosol] + H+ [cytosol] + D-Ribose [cytosol]. monosaccharide-transporting ATPase (EC 3.6.3.17), encoded by CPHY_RS10625 and CPHY_RS05970 and CPHY_RS03150 and CPHY_RS16985 and CPHY_RS03145 and CPHY_RS10410 and CPHY_RS16980 and CPHY_RS11035.
- H2O [cytosol] + ATP [cytosol] + Maltohexaose [extracellular space] -> ADP [cytosol] + Phosphate [cytosol] + H+ [cytosol] + Maltohexaose [cytosol]. maltohexaose transport via ABC system, encoded by (CPHY_RS11925 and CPHY_RS09730 and CPHY_RS12125) or (CPHY_RS11920 and CPHY_RS09735 and CPHY_RS12120) or (CPHY_RS09725 and CPHY_RS11930 and CPHY_RS12130).
- H2O [cytosol] + ATP [cytosol] + L-Isoleucine [extracellular space] -> ADP [cytosol] + Phosphate [cytosol] + H+ [cytosol] + L-Isoleucine [cytosol]. nonpolar-amino-acid-transporting ATPase (EC 3.6.3.22), encoded by (CPHY_RS06620 and CPHY_RS18315) or (CPHY_RS06600 and CPHY_RS18335) or (CPHY_RS10620 and CPHY_RS18325 and CPHY_RS06610) or (CPHY_RS18320 and CPHY_RS06615) or (CPHY_RS18330 and CPHY_RS06605).
- H2O [cytosol] + ATP [cytosol] + L-Glutamine [extracellular space] -> ADP [cytosol] + Phosphate [cytosol] + L-Glutamine [cytosol] + H+ [cytosol]. ATP phosphohydrolase (polar-amino-acid-importing) (EC 3.6.3.21, 7.4.2.1), encoded by CPHY_RS13785.
- H2O [cytosol] + ATP [cytosol] + L-Valine [extracellular space] -> ADP [cytosol] + Phosphate [cytosol] + H+ [cytosol] + L-Valine [cytosol]. nonpolar-amino-acid-transporting ATPase (EC 3.6.3.22), encoded by (CPHY_RS06620 and CPHY_RS18315) or (CPHY_RS06600 and CPHY_RS18335) or (CPHY_RS10620 and CPHY_RS18325 and CPHY_RS06610) or (CPHY_RS18320 and CPHY_RS06615) or (CPHY_RS18330 and CPHY_RS06605).
- H2O [cytosol] + ATP [cytosol] + D-Glucose [extracellular space] -> ADP [cytosol] + Phosphate [cytosol] + D-Glucose [cytosol] + H+ [cytosol]. D-Glucose-ABC transport (EC 7.5.2.-), encoded by (CPHY_RS08905 and CPHY_RS05680 and CPHY_RS08900 and CPHY_RS13255 and CPHY_RS05675 and CPHY_RS08935) or CPHY_RS18725.
- Mn2+ [extracellular space] + H+ [extracellular space] -> Mn2+ [cytosol] + H+ [cytosol]. manganese transport in via proton symport (EC 2.A.55.-.-), no gene assigned.